Nucleotide Metabolism in Clostridium scindens ATCC 35704
Subsystem of EMBL GEMs Clostridium scindens ATCC 35704, a genome-scale metabolic model of Clostridium scindens ATCC 35704. It holds 3 reactions and 3 genes.
The model file names no subsystems; reactions are grouped by the subsystem or pathway that their identifiers have in BiGG, VMH, KEGG or MetaCyc, so a group may be only a fragment of its pathway.

reaction | equation | compartment | EC | gene rule | PMID
Adenylate kinase (Inorganic triphosphate) | AMP + Inorganic triphosphate <=> ADP + Diphosphate | cytosol | 2.7.4.3 | HDCHBGLK_RS02545 [WP_004607278_1] | -
CTP synthase  NH3 | ATP + Ammonium + UTP => ADP + CTP + 2 H+ + Phosphate | cytosol | 6.3.4.2 | HDCHBGLK_RS00270 [WP_004608318_1] | -
5-Methylcytosine aminohydrolase | H+ + H2O + 5-Methylcytosine <=> Ammonium + Thymine | cytosol | 3.5.4.1 | tadA [WP_004606539_1] | -